DP (cumbof/muODE): L-proline biosynthesis I
Organism: an organism or community that the file does not name
3 reactions and 2 genes.

1. ATP:L-glutamate 5-phosphotransferase (rxn00179_c0), EC 2.7.2.11
   ATP + L-Glutamate <=> ADP + L-Glutamyl 5-phosphate  (cytosol)
   Genes: DS996359_1_300
   KEGG R00239; MetaNetX MNXR100277

2. L-glutamate-5-semialdehyde:NADP+ 5-oxidoreductase (phosphorylating) (rxn02373_c0), EC 1.2.1.41
   H+ + NADPH + L-Glutamyl 5-phosphate => Phosphate + NADP + L-Glutamate5-semialdehyde  (cytosol)
   Genes: DS996359_1_719
   KEGG R03313; MetaNetX MNXR99896

3. (S)-4-Amino-5-oxopentanoate:NADP+ 5-oxidoreductase (rxn02990_c0), EC 1.2.1.41
   NADPH + L-Glutamyl 1-phosphate => Phosphate + NADP + L-Glutamate1-semialdehyde  (cytosol)
   Genes: DS996359_1_719

Genes: DS996359_1_300, DS996359_1_719